# Cardiolipin Biosynthesis CL(i-12:0/i-13:0/25:0/a-25:0) (SMP0382152)

Organism: Homo sapiens
Category: Metabolite Pathway / Metabolic

## Summary
Cardiolipin (CL) is an important component of the inner mitochondrial membrane where it constitutes about 20% of the total lipid composition. It is essential for the optimal function of numerous enzymes that are involved in mitochondrial energy metabolism (Wikipedia). Cardiolipin biosynthesis occurs mainly in the mitochondria, but there also exists an alternative synthesis route for CDP-diacylglycerol that takes place in the endoplasmic reticulum. This second route may supplement this pathway. All membrane-localized enzymes are coloured dark green in the image. First, dihydroxyacetone phosphate (or glycerone phosphate) from glycolysis is used by the cytosolic enzyme glycerol-3-phosphate dehydrogenase [NAD(+)] to synthesize sn-glycerol 3-phosphate. Second, the mitochondrial outer membrane enzyme glycerol-3-phosphate acyltransferase esterifies an acyl-group to the sn-1 position of sn-glycerol 3-phosphate to form 1-acyl-sn-glycerol 3-phosphate (lysophosphatidic acid or LPA). Third, the enzyme 1-acyl-sn-glycerol-3-phosphate acyltransferase converts LPA into phosphatidic acid (PA or 1,2-diacyl-sn-glycerol 3-phosphate) by esterifying an acyl-group to the sn-2 position of the glycerol backbone. PA is then transferred to the inner mitochondrial membrane to continue cardiolipin synthesis. Fourth, magnesium-dependent phosphatidate cytidylyltransferase catalyzes the conversion of PA into CDP-diacylglycerol. Fifth, CDP-diacylglycerol--glycerol-3-phosphate 3-phosphatidyltransferase synthesizes phosphatidylglycerophosphate (PGP). Sixth, phosphatidylglycerophosphatase and protein-tyrosine phosphatase dephosphorylates PGP to form phosphatidylglycerol (PG). Last, cardiolipin synthase catalyzes the synthesis of cardiolipin by transferring a phosphatidyl group from a second CDP-diacylglycerol to PG. It requires a divalent metal cation cofactor.

## Proteins
Glycerol-3-phosphate dehydrogenase [NAD(+)], cytoplasmic (GPD1, P21695); 1-Acyl-sn-glycerol-3-phosphate acyltransferase epsilon (AGPAT5, Q9NUQ2); Phosphatidate cytidylyltransferase 2 (CDS2, O95674); CDP-diacylglycerol--glycerol-3-phosphate 3-phosphatidyltransferase, mitochondrial (PGS1, Q32NB8); Phosphatidylglycerophosphatase and protein-tyrosine phosphatase 1 (PTPMT1, Q8WUK0); Cardiolipin synthase (CRLS1, Q9UJA2); Glycerol-3-phosphate acyltransferase

## Genes in the diagram
GPAM

## Metabolites
CDP-DG(i-12:0/i-13:0); Coenzyme A; Cytidine monophosphate; Cytidine triphosphate; Dihydroxyacetone phosphate; Glycerol 3-phosphate; Hydrogen Ion; Isododecanoyl-CoA; Isotridecanoyl-CoA; LysoPA(i-12:0/0:0); NAD; NADH; PA(i-12:0/i-13:0); PG(16:0/16:0); PGP(i-12:0/i-13:0); Phosphate; Pyrophosphate; Water

## Reactions among these elements
1. Dihydroxyacetone phosphate + NADH => Glycerol 3-phosphate + NAD; enzyme: Glycerol-3-phosphate dehydrogenase [NAD(+)], cytoplasmic (GPD1)
2. Isododecanoyl-CoA + Glycerol 3-phosphate => Coenzyme A + LysoPA(i-12:0/0:0); enzyme: Glycerol-3-phosphate acyltransferase (GPAM)
3. LysoPA(i-12:0/0:0) + Isotridecanoyl-CoA => PA(i-12:0/i-13:0) + Coenzyme A; enzyme: 1-Acyl-sn-glycerol-3-phosphate acyltransferase epsilon (AGPAT5)
4. Cytidine triphosphate + PA(i-12:0/i-13:0) => Pyrophosphate + CDP-DG(i-12:0/i-13:0); enzyme: Phosphatidate cytidylyltransferase 2 (CDS2)
5. CDP-DG(i-12:0/i-13:0) + Glycerol 3-phosphate => PGP(i-12:0/i-13:0) + Cytidine monophosphate; enzyme: CDP-diacylglycerol--glycerol-3-phosphate 3-phosphatidyltransferase, mitochondrial (PGS1)

## References
PMID 16678169, PMID 21173190, PMID 22409430, PMID 16460752, PMID 24549054, PMID 7772607, PMID 14702039, PMID 17974005